One subsystem of Lactobacillus rhamnosus LOCK900 (Tjmoutinho/Lactobacillus), a genome-scale metabolic model of Lacticaseibacillus rhamnosus: 9 reactions and 10 genes.
The model file names no subsystems; reactions are grouped by the subsystem or pathway that their identifiers have in BiGG, VMH, KEGG or MetaCyc, so a group may be only a fragment of its pathway.

1. ATP:(R)-mevalonate 5-phosphotransferase, EC 2.7.1.36
   ATP + Mevalonic acid <=> ADP + H+ + 5-phosphomevalonate  (cytosol)
   Genes: 1316933_._3_._peg_._1437

2. ATP:(R)-5-phosphomevalonate phosphotransferase, EC 2.7.4.2
   ATP + H+ + 5-phosphomevalonate <=> ADP + 5-diphosphomevalonate  (cytosol)
   Genes: 1316933_._3_._peg_._989

3. ATP:(R)-5-diphosphomevalonate carboxy-lyase (adding ATP; isopentenyl-diphosphate-forming), EC 4.1.1.33
   ATP + 5-diphosphomevalonate => ADP + Phosphate + CO2 + Isopentenyldiphosphate  (cytosol)
   Genes: 1316933_._3_._peg_._1438

4. trans,trans-Farnesyl-diphosphate:isopentenyl-diphosphate farnesyltranstransferase, EC 2.5.1.29
   Isopentenyldiphosphate + Farnesyldiphosphate => PPi + H+ + Geranylgeranyl diphosphate  (cytosol)
   Genes: (1316933_._3_._peg_._2096 or 1316933_._3_._peg_._2226) or 1316933_._3_._peg_._2225

5. Isopentenyl-diphosphate delta3-delta2-isomerase, EC 5.3.3.2
   Isopentenyldiphosphate <=> DMAPP  (cytosol)
   Genes: 1316933_._3_._peg_._1439

6. Dimethylallyl-diphosphate:isopentenyl-diphosphate, EC 2.5.1.1
   Isopentenyldiphosphate + DMAPP => PPi + H+ + Geranyldiphosphate  (cytosol)
   Genes: 1316933_._3_._peg_._1588

7. Geranyl-diphosphate:isopentenyl-diphosphate geranyltrans-transferase, EC 2.5.1.10
   Isopentenyldiphosphate + Geranyldiphosphate => PPi + H+ + Farnesyldiphosphate  (cytosol)
   Genes: 1316933_._3_._peg_._1588 or 1316933_._3_._peg_._1588

8. Undecaprenyl diphosphate synthase, EC 2.5.1.31
   8 Isopentenyldiphosphate + Farnesyldiphosphate <=> 8 PPi + 8 H+ + Bactoprenyl diphosphate  (cytosol)
   Genes: 1316933_._3_._peg_._1533

9. (R)-Mevalonate:NAD+ oxidoreductase (CoA-acetylating), EC 1.1.1.88
   2 NAD + CoA + Mevalonic acid <=> 2 NADH + 2 H+ + HMG-CoA  (cytosol)
   Genes: 1316933_._3_._peg_._1743

Genes: 1316933_._3_._peg_._2096, 1316933_._3_._peg_._2226, 1316933_._3_._peg_._2225, 1316933_._3_._peg_._1439, 1316933_._3_._peg_._1438, 1316933_._3_._peg_._1437, 1316933_._3_._peg_._1743, 1316933_._3_._peg_._1588, 1316933_._3_._peg_._989, 1316933_._3_._peg_._1533

Subsystem: Terpenoid backbone biosynthesis